Glycolysis / Gluconeogenesis in Anaerostipes caccae
Subsystem of 105841.0 (lanl/friendlyNets), a genome-scale metabolic model of Anaerostipes caccae. It holds 13 reactions and 30 genes.
The model file names no subsystems; reactions are grouped by the subsystem or pathway that their identifiers have in BiGG, VMH, KEGG or MetaCyc, so a group may be only a fragment of its pathway.

1. ATP:oxaloacetate carboxy-lyase (transphosphorylating;phosphoenolpyruvate-forming), EC 4.1.1.49
   Oxaloacetate + ATP => CO2 + Phosphoenolpyruvate + ADP  (cytosol)
   Genes: UBS44098.1

2. 2-phospho-D-glycerate hydro-lyase (phosphoenolpyruvate-forming), EC 4.2.1.11
   2-Phospho-D-glycerate <=> H2O + Phosphoenolpyruvate  (cytosol)
   Genes: UBS42049.1 or UBS41746.1

3. D-Glyceraldehyde-3-phosphate:NAD+ oxidoreductase(phosphorylating), EC 1.2.1.12, 1.2.1.59
   NAD + Phosphate + Glyceraldehyde3-phosphate <=> 1,3-Bisphospho-D-glycerate + NADH + H+  (cytosol)
   Genes: UBS42044.1

4. ATP:3-phospho-D-glycerate 1-phosphotransferase, EC 2.7.2.3
   ATP + 3-Phosphoglycerate <=> ADP + 1,3-Bisphospho-D-glycerate  (cytosol)
   Genes: UBS42045.1

5. beta-D-Glucose 6-phosphate ketol-isomerase, EC 5.3.1.9
   beta-D-Glucose 6-phosphate <=> D-fructose-6-phosphate  (cytosol)
   Genes: UBS43969.1

6. (S)-Lactate:NAD+ oxidoreductase, EC 1.1.1.27
   NAD + L-Lactate <=> NADH + Pyruvate + H+  (cytosol)
   Genes: UBS42944.1 or UBS42713.1 or UBS42460.1

7. ATP:pyruvate 2-O-phosphotransferase, EC 2.7.1.40
   ATP + Pyruvate => ADP + Phosphoenolpyruvate + H+  (cytosol)
   Genes: UBS42839.1

8. pyruvate:thiamin diphosphate acetaldehydetransferase (decarboxylating), EC 1.2.4.1, 2.2.1.6, 4.1.1.1
   Pyruvate + TPP + H+ => 2-Hydroxyethyl-ThPP + CO2  (cytosol)
   Genes: (UBS42480.1 or UBS42745.1) and (UBS42636.1 or UBS42746.1 or UBS42137.1)

9. D-glyceraldehyde-3-phosphate aldose-ketose-isomerase, EC 5.3.1.1
   Glyceraldehyde3-phosphate <=> Glycerone-phosphate  (cytosol)
   Genes: UBS43827.1 or UBS44258.1 or UBS43475.1

10. 2-Phospho-D-glycerate 2,3-phosphomutase, EC 5.4.2.1, 5.4.2.11, 5.4.2.12
   2-Phospho-D-glycerate <=> 3-Phosphoglycerate  (cytosol)
   Genes: UBS42048.1

11. Ethanol:NAD+ oxidoreductase, EC 1.1.1.1, 1.1.1.71
   Ethanol + NAD <=> NADH + H+ + Acetaldehyde  (cytosol)
   Genes: UBS41085.1 or UBS43296.1 or UBS42349.1 or UBS42974.1 or UBS41386.1 or UBS42520.1 or UBS41362.1 or UBS41090.1 or UBS41343.1

12. Acetaldehyde:NAD+ oxidoreductase, EC 1.2.1.3, 1.2.1.5
   H2O + NAD + Acetaldehyde => NADH + Acetate + 2 H+  (cytosol)
   Genes: UBS42424.1

13. D-glucose 1-epimerase, EC 5.1.3.3
   D-Glucose <=> beta-D-Glucose  (cytosol)
   Genes: UBS41572.1

Genes: UBS44098.1, UBS42839.1, UBS42044.1, UBS42424.1, UBS43969.1, UBS42944.1, UBS42713.1, UBS42460.1, UBS43827.1, UBS44258.1, UBS43475.1, UBS42045.1, UBS42048.1, UBS41085.1, UBS43296.1, UBS42349.1, UBS42974.1, UBS41386.1, UBS42520.1, UBS41362.1, UBS41090.1, UBS41343.1, UBS42480.1, UBS42745.1, UBS42636.1, UBS42746.1, UBS42137.1, UBS42049.1, UBS41746.1, UBS41572.1